output (mishakula-group/BioEMMA_article): phenyl adenosylcobamide biosynthesis from adenosylcobinamide-GDP
Organism: an organism or community that the file does not name
4 reactions and 2 genes.

reaction | equation | compartment | EC | gene rule | PMID
rxn03150_c0: alpha-ribazole 5-phosphate phosphatase | H2O + alpha-Ribazole 5'-phosphate → Phosphate + alpha-Ribazole | cytosol | 3.1.3.73 | BJKHBEAE_03141 | -
rxn03538_c0: Adenosylcobalamin 5'-phosphate synthase | alpha-Ribazole + Adenosylcobinamide-GDP ⇌ H+ + GMP + Calomide | cytosol | 2.7.8.26 | BJKHBEAE_00002 | -
rxn46006_c0: adenosylcobinamide-GDP ribazoletransferase | Adenosylcobinamide-GDP + N1-(5-Phospho-alpha-D-ribosyl)-5-hydroxybenzimidazole → H+ + GMP + Coalpha-[alpha-(5-hydroxybenzimidazolyl)]-Cobeta-adenosylcobamide 5'-phosphate | cytosol | 2.7.8.26 | BJKHBEAE_00002 | -
rxn48494_c0: adenosylcobalamin/?-ribazole phosphatase | H2O + Coalpha-[alpha-(5-hydroxybenzimidazolyl)]-Cobeta-adenosylcobamide 5'-phosphate → Phosphate + Coalpha-[alpha-(5-hydroxybenzimidazolyl)]-Cobeta-adenosylcobamide | cytosol | 3.1.3.73 | BJKHBEAE_03141 | -

Genes: BJKHBEAE_03141, BJKHBEAE_00002